One subsystem of Model Exported from COBRA Toolbox (emilpaulitz/PCM), a genome-scale metabolic model of an organism or community that the file does not name: 4 reactions and 1 gene.

1. 2-methyl-4-amino-5-hydroxymethylpyrimidine-diphosphate:2-(2-carboxy-4-methylthiazol-5-yl)ethyl phosphate 2-methyl-4-aminopyrimidine-5-methenyltransferase, EC 2.5.1.3
   4-Amino-5-hydroxymethyl-2-methylpyrimidine diphosphate + 2-(2-Carboxy-4-methylthiazol-5-yl)ethyl phosphate <-> CO2, carbon dioxide + Diphosphate, Pyrophosphate + H+, proton + Thiamin monophosphate  (chloroplast)
   Genes: At1g22940

2. 2-methyl-4-amino-5-hydroxymethylpyrimidine-diphosphate:4-methyl-5-(2-phosphoethyl)-thiazole 2-methyl-4-aminopyridine-5-methenyltransferase, EC 2.5.1.3
   H+, proton + 4-Amino-5-hydroxymethyl-2-methylpyrimidine diphosphate + 4-Methyl-5-(2-phosphooxyethyl)thiazole -> Diphosphate, Pyrophosphate + Thiamin monophosphate  (chloroplast)
   Genes: At1g22940
   Note: Imported from aragem model, gpr from Uniprot

3. thiamin monophosphate phosphohydrolase, EC 3.1.3.1, 3.1.3.100, 3.1.3.2
   H2O, water + Thiamin monophosphate -> Orthophosphate + Thiamine  (chloroplast)
   Note: Imported from aragem model, gpr from Uniprot

4. ATP:thiamine diphosphotransferase, EC 2.7.6.2
   Adenosine 5-triphosphate + Thiamine -> Adenosine 5-monophosphate + ThPP, Thiamine pyrophosphate + H+, proton  (chloroplast)
   Note: Evidence and GPR from Uniprot or BRENDA

Subsystem: MetaCyc:thiamine diphosphate biosynthesis IV (eukaryotes)